Organism: Homo sapiens
Category: Metabolic

Description:
A triglyceride (TG, triacylglycerol, TAG, or triacylglyceride) is an ester derived from glycerol and three fatty acids. Triglycerides are the main constituents of body fat in humans and other animals, as well as vegetable fat. They are also present in the blood to enable the bidirectional transference of adipose fat and blood glucose from the liver, and are a major component of human skin oils. (Wikipedia) De novo biosynthesis of triglycerides is also known as the phosphatidic acid pathway, and it is mainly associated with the liver and adipose tissue. All membrane-localized enzymes are coloured dark green in the image. First, dihydroxyacetone phosphate (or glycerone phosphate) from glycolysis is used by the cytosolic enzyme glycerol-3-phosphate dehydrogenase [NAD(+)] to synthesize sn-glycerol 3-phosphate. Second, the mitochondrial outer membrane enzyme glycerol-3-phosphate acyltransferase esterifies an acyl-group to the sn-1 position of sn-glycerol 3-phosphate to form 1-acyl-sn-glycerol 3-phosphate (lysophosphatidic acid or LPA). The next three steps are localized to the endoplasmic reticulum membrane. The enzyme 1-acyl-sn-glycerol-3-phosphate acyltransferase converts LPA into phosphatidic acid (1,2-diacyl-sn-glycerol 3-phosphate) by esterifying an acyl-group to the sn-2 position of the glycerol backbone. Next, magnesium-dependent phosphatidate phosphatase catalyzes the conversion of phosphatidic acid into diacylglycerol. Last, the enzyme diacylglycerol O-acyltransferase synthesizes triacylglycerol from diacylglycerol and a fatty acyl-CoA.

Steps:
1. NADH + Dihydroxyacetone phosphate + Hydrogen Ion => NAD + Glycerol 3-phosphate; catalyst: Glycerol-3-phosphate dehydrogenase [NAD(+)], cytoplasmic (GPD1)
2. Nervonoyl-CoA + Glycerol 3-phosphate => Coenzyme A + LPA(24:1(15Z)/0:0); catalyst: Glycerol-3-phosphate acyltransferase 1, mitochondrial (GPAM)
3. LPA(24:1(15Z)/0:0) + Palmitoleyl-CoA => Coenzyme A + PA(24:1(15Z)/16:1(9Z)); catalyst: 1-acyl-sn-glycerol-3-phosphate acyltransferase alpha (AGPAT1)
4. Water + PA(24:1(15Z)/16:1(9Z)) => DG(24:1(15Z)/16:1(9Z)/0:0) + Phosphate; catalyst: Phosphatidate phosphatase LPIN1 (LPIN1)
5. gamma-Linolenoyl-CoA + DG(24:1(15Z)/16:1(9Z)/0:0) => Coenzyme A + TG(24:1(15Z)/16:1(9Z)/18:3(6Z,9Z,12Z)); catalyst: Diacylglycerol O-acyltransferase 1 (DGAT1)

Linked pathways:
Glycolysis via Dihydroxyacetone phosphate

Proteins:
Glycerol-3-phosphate acyltransferase 1, mitochondrial (GPAM, Q9HCL2); Glycerol-3-phosphate dehydrogenase [NAD(+)], cytoplasmic (GPD1, P21695); 1-acyl-sn-glycerol-3-phosphate acyltransferase alpha (AGPAT1, Q99943); Diacylglycerol O-acyltransferase 1 (DGAT1, O75907); Phosphatidate phosphatase LPIN1 (LPIN1, Q14693)

Metabolites:
Coenzyme A; DG(24:1(15Z)/16:1(9Z)/0:0); Dihydroxyacetone phosphate; Glycerol 3-phosphate; Hydrogen Ion; LPA(24:1(15Z)/0:0); NAD; NADH; Nervonoyl-CoA; PA(24:1(15Z)/16:1(9Z)); Palmitoleyl-CoA; Phosphate; TG(24:1(15Z)/16:1(9Z)/18:3(6Z,9Z,12Z)); Water; gamma-Linolenoyl-CoA

References:
PMID 18238778, PMID 21873652, PMID 16214399, PMID 8944226, PMID 24549054, PMID 7772607, PMID 14702039, PMID 17974005

Pathway: De Novo Triacylglycerol Biosynthesis TG(24:1(15Z)/16:1(9Z)/18:3(6Z,9Z,12Z)) (SMP0023883, PW024758)